reductive glycine pathway of autotrophic CO2 fixation in Diaphorobacter nitroreducens
Subsystem of Diaphorobacter-nitroreducens (paromita98/RECONSTRUCTION-OF-GENOME-SCALE-METABOLIC-MODEL), a genome-scale metabolic model of Diaphorobacter nitroreducens. It holds 10 reactions and 4 genes.

reaction | equation | compartment | EC | gene rule | PMID
Acetate:CoA ligase (AMP-forming) | ATP + CoA + Acetate → PPi + H+ + AMP + Acetyl-CoA | cytosol | 6.2.1.1 | NZ_CP016278_1_1104183_1102306 or NZ_CP016278_1_2157925_2155946 | -
pyruvate ferredoxin oxidoreductase | H+ + CO2 + Acetyl-CoA + 2 Reducedferredoxin ⇌ Pyruvate + CoA + 2 Oxidizedferredoxin | cytosol | 1.2.7.1, 1.2.7.2 | - | -
PDH2 | 2 H+ + Pyruvate + CoA + FMN → CO2 + Acetyl-CoA + FMNH2 | cytosol | 1.2.7.1, 1.2.7.2 | - | -
2-oxobutanoate:ferredoxin 2-oxidoreductase (CoA-propionylating) | CoA + 2-Oxobutyrate + 2 Oxidizedferredoxin → H+ + CO2 + Propionyl-CoA + 2 Reducedferredoxin | cytosol | 1.2.7.1, 1.2.7.2 | - | -
ATP:acetate phosphotransferase | ATP + Acetate ⇌ ADP + Acetylphosphate | cytosol | 2.7.2.1 | NZ_CP016278_1_829973_831145 | -
ATP:acetate adenylyltransferase | ATP + Acetate → PPi + Acetyl adenylate | cytosol | 6.2.1.1 | NZ_CP016278_1_1104183_1102306 or NZ_CP016278_1_2157925_2155946 | -
acetyl adenylate:CoA acetyltransferase | CoA + Acetyl adenylate → H+ + AMP + Acetyl-CoA | cytosol | 6.2.1.1 | NZ_CP016278_1_1104183_1102306 or NZ_CP016278_1_2157925_2155946 | -
Formate:tetrahydrofolate ligase (ADP-forming) | ATP + Formate + Tetrahydrofolate → Phosphate + ADP + 10-Formyltetrahydrofolate | cytosol | 6.3.4.3 | - | -
5,10-Methenyltetrahydrofolate 5-hydrolase(decyclizing) | H2O + 5-10-Methenyltetrahydrofolate ⇌ H+ + 10-Formyltetrahydrofolate | cytosol | 3.5.4.9 | NZ_CP016278_1_1295448_1296290 | -
5,10-methylenetetrahydrofolate:NADP+ oxidoreductase | NADP + 5-10-Methylenetetrahydrofolate ⇌ NADPH + 5-10-Methenyltetrahydrofolate | cytosol | 1.5.1.5 | NZ_CP016278_1_1295448_1296290 | -

Genes: NZ_CP016278_1_1104183_1102306, NZ_CP016278_1_2157925_2155946, NZ_CP016278_1_829973_831145, NZ_CP016278_1_1295448_1296290